One subsystem of AGORA2 Bacillus cereus G9241, a genome-scale metabolic model of Bacillus cereus G9241, version 2.01: 39 reactions and 25 genes.

- Anhalonidine + S-Adenosyl-L-methionine ⇌ S-Adenosyl-L-homocysteine + Anhalonine + proton in the cytosol. S-Adenosyl-L-methionine:Anhalonidine O-methyltransferase, encoded by WP_000428850.1 or AQ16_RS06835.
- Aklanonic acid + S-Adenosyl-L-methionine ⇌ S-Adenosyl-L-homocysteine + Aklanonic acid methyl ester in the cytosol. S-adenosyl-L-methionine:aklanonate O-methyltransferase, encoded by AQ16_RS06835 or WP_000428850.1.
- S-Adenosyl-L-methionine + zymosterol ⇌ S-Adenosyl-L-homocysteine + Fecosterol + proton in the cytosol. S-Adenosyl-L-methionine:zymosterol C-methyltransferase, encoded by WP_001980310.1 or AQ16_RS02095.
- S-Adenosyl-L-methionine + Cycloartenol ⇌ 24-Methylenecycloartanol + S-Adenosyl-L-homocysteine + proton in the cytosol. S-Adenosyl-L-methionine: Cycloartenol Methyltransferase, encoded by AQ16_RS02095 or WP_001980310.1.
- S-Adenosyl-L-methionine + Cathine ⇌ S-Adenosyl-L-homocysteine + proton + (+)-Pseudoephedrine in the cytosol. S-Adenosyl-L-methionine:D-cathine N-methyltransferase, encoded by WP_000428850.1 or AQ16_RS06835.
- 4-Demethylpremithramycinone + S-Adenosyl-L-methionine ⇌ S-Adenosyl-L-homocysteine + proton + Premithramycinone in the cytosol. S-adenosyl-L-methionine:4-demethylpremithramycinone O-methyltransferase, encoded by WP_000428850.1 or AQ16_RS06835.
- S-Adenosyl-L-methionine + Hydroxyspirilloxanthin ⇌ S-Adenosyl-L-homocysteine + proton + Spirilloxanthin in the cytosol. S-adenosyl-L-methionine:demethylspheroidene O-methyltransferase, encoded by AQ16_RS06835 or WP_000428850.1.
- 3,4-Dehydrorhodopin + S-Adenosyl-L-methionine ⇌ S-Adenosyl-L-homocysteine + Anhydrorhodovibrin + proton in the cytosol. S-adenosyl-L-methionine:demethylspheroidene O-methyltransferase, encoded by WP_000428850.1 or AQ16_RS06835.
- S-Adenosyl-L-methionine + Demethylspheroidene ⇌ S-Adenosyl-L-homocysteine + proton + Spheroidene in the cytosol. S-adenosyl-L-methionine:demethylspheroidene O-methyltransferase, encoded by AQ16_RS06835 or WP_000428850.1.
- 3,4-Dihydrorhodovibrin + S-Adenosyl-L-methionine ⇌ S-Adenosyl-L-homocysteine + proton + 3,4,3,4-Tetrahydrospirilloxanthin in the cytosol. S-adenosyl-L-methionine:demethylspheroidene O-methyltransferase, encoded by WP_000428850.1 or AQ16_RS06835.
- S-Adenosyl-L-methionine + Rhodopin ⇌ 3,4-Dihydroanhydrorhodovibrin + S-Adenosyl-L-homocysteine + proton in the cytosol. S-adenosyl-L-methionine:demethylspheroidene O-methyltransferase, encoded by WP_000428850.1 or AQ16_RS06835.
- S-Adenosyl-L-methionine + Floramultine ⇌ S-Adenosyl-L-homocysteine + proton + Kreysigine in the cytosol. S-Adenosyl-L-methionine: Floramultine O-methyltransferase, encoded by AQ16_RS06835 or WP_000428850.1.
- 2-Hexaprenyl-6-methoxy-1,4-benzoquinone + S-Adenosyl-L-methionine ⇌ 2-Hexaprenyl-3-methyl-6-methoxy-1,4-benzoquinone + S-Adenosyl-L-homocysteine + proton in the cytosol. S-Adenosyl-L-methionine: 2-Hexaprenyl-6-methoxy-1,4-benzoquinone methyltransferase, encoded by AQ16_RS06835 or WP_000428850.1.
- 2-Hexaprenyl-6-hydroxyphenol + S-Adenosyl-L-methionine ⇌ 2-Hexaprenyl-6-methoxyphenol + S-Adenosyl-L-homocysteine + proton in the cytosol. S-Adenosyl-L-methionine: 2-Hexaprenyl-6-hydroxyphenol methyltransferase, encoded by AQ16_RS06835 or WP_000428850.1.
- S-Adenosyl-L-methionine + Isoandrocymbine ⇌ S-Adenosyl-L-homocysteine + proton + O-Methylandrocymbine in the cytosol. S-Adenosyl-L-methionine:Isoandrocymbine O-methyltransferase, encoded by WP_000428850.1 or AQ16_RS06835.
- S-Adenosyl-L-methionine + Juvenile hormone III acid ⇌ S-Adenosyl-L-homocysteine + Juvenile hormone III in the cytosol. S-adenosyl-L-methionine:juvenile hormone III acid O-methyltransferase, encoded by AQ16_RS06835 or WP_000428850.1.
- 2-Methyl-6-phytylquinol + S-Adenosyl-L-methionine ⇌ 2,3-Dimethyl-5-phytylquinol + S-Adenosyl-L-homocysteine + proton in the cytosol. S-adenosyl-L-methionine:2-methyl-6-phytyl-1,4-benzoquinol C3-methyltransferase, encoded by WP_000428850.1 or AQ16_RS06835.
- 16-Methoxy-2,3-dihydro-3-hydroxytabersonine + S-Adenosyl-L-methionine ⇌ S-Adenosyl-L-homocysteine + Deacetoxyvindoline + proton in the cytosol. S-adenosyl-L-methionine:16-methoxy-2,3-dihydro-3-hydroxytabersonine N-methyltransferase, encoded by AQ16_RS05135 or WP_033691106.1.
- S-Adenosyl-L-methionine + Norephedrine ⇌ S-Adenosyl-L-homocysteine + Ephedrine + proton in the cytosol. S-Adenosyl-L-methionine:norephedrine N-methyltransferase, encoded by AQ16_RS06835 or WP_000428850.1.
- S-Adenosyl-L-methionine + Nogalonic acid ⇌ S-Adenosyl-L-homocysteine + Nogalonic acid methyl ester in the cytosol. S-adenosyl-L-methionine:nogalonic-acid O-methyltransferase, encoded by WP_000428850.1 or AQ16_RS06835.
- 2,7-Dihydroxy-4-methoxyisoflavanone ⇌ Formononetin + Water in the cytosol. 2,7-dihydroxy-4-methoxyisoflavanone hydro-lyase, encoded by WP_002194072.1.
- Deoxylimonate + Water ⇌ Deoxylimononic acid D-ring-lactone + proton in the cytosol. Deoxylimonate A-ring-lactonohydrolase, encoded by AQ16_RS03750 or AQ16_RS16660.
- gamma-Coniceine + Nicotinamide adenine dinucleotide phosphate - reduced ⇌ Coniine + Nicotinamide adenine dinucleotide phosphate in the cytosol. Gamma-Coniceine reductase, encoded by WP_000259554.1.
- Caffeoyl-CoA + Pelargonidin 3,5-di-beta-D-glucoside ⇌ Coenzyme A + proton + Pelargonidin 3-glucoside 5-caffeoylglucoside in the cytosol. hydroxycinnamoyl-CoA:anthocyanidin 3,5-diglucoside 5-O-glucoside-6-O-hydroxycinnamoyltransferase, encoded by AQ16_RS12810.
- Caffeoyl-CoA + Delphinidin 3,5-diglucoside ⇌ Coenzyme A + Delphinidin 3-glucoside 5-caffoyl-glucoside + proton in the cytosol. hydroxycinnamoyl-CoA:anthocyanidin 3,5-diglucoside 5-O-glucoside-6-O-hydroxycinnamoyltransferase, encoded by AQ16_RS12810.
- 4-coumaroyl-CoA(4-) + Pelargonidin 3,5-di-beta-D-glucoside ⇌ Pelargonidin 3-O-beta-D-glucoside 5-O-(6-coumaroyl-beta-D-glucoside) + Coenzyme A in the cytosol. hydroxycinnamoyl-CoA:anthocyanidin 3,5-diglucoside 5-O-glucoside-6-O-hydroxycinnamoyltransferase, encoded by AQ16_RS12810.
- 4-coumaroyl-CoA(4-) + Delphinidin 3,5-diglucoside ⇌ Delphinidin 3-O-beta-D-glucoside 5-O-(6-coumaroyl-beta-D-glucoside) + Coenzyme A in the cytosol. hydroxycinnamoyl-CoA:anthocyanidin 3,5-diglucoside 5-O-glucoside-6-O-hydroxycinnamoyltransferase, encoded by AQ16_RS12810.
- Caffeoyl-CoA + Cyanin ⇌ Cyanidin 3-glucoside 5-caffeoylglucoside + Coenzyme A + proton in the cytosol. hydroxycinnamoyl-CoA:anthocyanidin 3,5-diglucoside 5-O-glucoside-6-O-hydroxycinnamoyltransferase, encoded by AQ16_RS12810.
- 4-coumaroyl-CoA(4-) + Cyanin ⇌ Cyanidin 3-O-beta-D-glucoside 5-O-(6-coumaroyl-beta-D-glucoside) + Coenzyme A in the cytosol. hydroxycinnamoyl-CoA:anthocyanidin 3,5-diglucoside 5-O-glucoside-6-O-hydroxycinnamoyltransferase, encoded by AQ16_RS12810.
- 2-Hydroxy-2,3-dihydrogenistein ⇌ Genistein + Water in the cytosol. 2-hydroxy-2,3-dihydrogenistein hydro-lyase (genistein-forming), encoded by WP_002194072.1.
- Kievitone hydrate ⇌ Water + Kievitone in the cytosol. Kievitone-hydrate hydro-lyase, encoded by AQ16_RS22835.
- 4-Methylumbelliferyl acetate + Water ⇌ Acetate + proton + Hymecromone in the cytosol. 4-Methylumbelliferyl-acetate acylhydrolase, encoded by WP_001968552.1.
- Nicotinamide adenine dinucleotide + (R)-Mandelate ⇌ Benzoylformate + proton + Nicotinamide adenine dinucleotide - reduced in the cytosol. (R)-mandelate:NAD+ 2-oxidoreductase, encoded by AQ16_RS01200 or WP_002194892.1 or AQ16_RS21835 or WP_000414855.1.
- cis-p-Coumarate + UDPglucose ⇌ 4-O-beta-D-Glucosyl-cis-p-coumarate + proton + UDP in the cytosol. UDPglucose:cis-p-coumarate beta-D-glucosyltransferase, encoded by WP_033691404.1 or AQ16_RS28730.
- Water + Nicotinamide adenine dinucleotide + (R)-(+)-Citronellal ⇌ Citronellate + 2 proton + Nicotinamide adenine dinucleotide - reduced in the cytosol. (R)-(+)-Citronellal:NAD+ Oxidoreductase, encoded by AQ16_RS01200 or WP_002194892.1 or AQ16_RS21835 or WP_000414855.1.
- Water + Nicotinamide adenine dinucleotide + (S)-3,7-Dimethyloct-6-enal ⇌ Citronellate + 2 proton + Nicotinamide adenine dinucleotide - reduced in the cytosol. (S)-(-)-Citronellal:NAD+ Oxidoreductase, encoded by AQ16_RS21835 or WP_000414855.1 or WP_002194892.1 or AQ16_RS01200.
- 2,7,4-Trihydroxyisoflavanone ⇌ Daidzein + Water in the cytosol. 2,7,4-trihydroxyisoflavanone hydro-lyase (daidzein-forming), encoded by WP_002194072.1.
- Violaxanthin ⇌ Neoxanthin in the cytosol. violaxanthin-neoxanthin isomerase (epoxide-opening), encoded by WP_001974035.1 or WP_001974321.1 or WP_001976568.1 or WP_001969389.1 or WP_033692458.1 or AQ16_RS00915.
- 9-cis-Neoxanthin ⇌ 9-cis-Violaxanthin in the cytosol. violaxanthin-neoxanthin isomerase (epoxide-opening), encoded by WP_001974035.1 or WP_001974321.1 or WP_001976568.1 or AQ16_RS00915 or WP_001969389.1 or WP_033692458.1.

Subsystem: Flavonoid, isoflavonoid, and polyphenol metabolism